One subsystem of AGORA2 Escherichia coli CB7326, a genome-scale metabolic model of Escherichia coli CB7326, version 2.01: 18 reactions and 25 genes.

1. 5-Hydroxy-L-Tryptophan Decarboxy-Lyase, EC 4.1.1.28
   5-hydroxy-L-tryptophan + H+ -> CO2 + Serotonin  (cytosol)
   Genes: ECCB7326_RS25330 or WP_001005582.1

2. 5-Hydroxykynurenamine Decarboxy-Lyase, EC 4.1.1.28
   5-hydroxykynurenine + H+ -> 5-Hydroxykynurenamine + CO2  (cytosol)
   Genes: WP_001005582.1 or ECCB7326_RS25330

3. Acetyl Coenzyme A C-Acetyltransferase, EC 2.3.1.9
   2 Acetyl-CoA <-> Acetoacetyl-CoA + CoA  (cytosol)
   Genes: (ECCB7326_RS16575 or ECCB7326_RS24695) or (ECCB7326_RS19050 or WP_000656027.1 or ECCB7326_RS16575 or ECCB7326_RS24695)

4. anthranilate synthase, EC 4.1.3.27
   chorismate + L-glutamine -> anthranilate + L-glutamate + H+ + Pyruvate  (cytosol)
   Genes: 1005559.3.1778_2_5.peg or 1005559.3.1779_1.peg

5. anthranilate phosphoribosyltransferase, EC 2.4.2.18
   anthranilate + 5-Phospho-alpha-D-ribose 1-diphosphate -> Diphosphate + N-(5-Phospho-D-ribosyl)anthranilate  (cytosol)
   Genes: 1005559.3.1778_2_5.peg

6. phosphoribosylanthranilate isomerase, EC 5.3.1.24
   N-(5-Phospho-D-ribosyl)anthranilate <-> 1-(2-Carboxyphenylamino)-1-deoxy-D-ribulose 5-phosphate  (cytosol)
   Genes: 1005559.3.1777_9_6.peg

7. indole-3-glycerol-phosphate synthase, EC 4.1.1.48
   1-(2-Carboxyphenylamino)-1-deoxy-D-ribulose 5-phosphate + H+ -> C-(3-Indolyl)-glycerol 3-phosphate + CO2 + H2O  (cytosol)
   Genes: 1005559.3.1777_9_6.peg

8. tryptophan synthase (indoleglycerol phosphate), EC 4.2.1.20
   C-(3-Indolyl)-glycerol 3-phosphate + L-serine -> Glyceraldehyde 3-phosphate + H2O + L-tryptophan  (cytosol)
   Genes: 1005559.3.1775_10.peg or 1005559.3.1776_11.peg

9. (1S,2R)-1-C-(indol-3-yl)glycerol 3-phosphate, EC 4.2.1.20
   C-(3-Indolyl)-glycerol 3-phosphate <-> Glyceraldehyde 3-phosphate + Indole  (cytosol)
   Genes: (ECCB7326_RS09580 and ECCB7326_RS09575) or ECCB7326_RS02120

10. tryptophan synthase (indole), EC 4.2.1.122, 4.2.1.20
   Indole + L-serine -> H2O + L-tryptophan  (cytosol)
   Genes: (ECCB7326_RS09575 and ECCB7326_RS09580) or ECCB7326_RS02120

11. L-Tryptophan Decarboxy-Lyase, EC 4.1.1.28
   H+ + L-tryptophan -> CO2 + Tryptamine  (cytosol)
   Genes: ECCB7326_RS25330 or WP_001005582.1

12. Tryptophan 2-monooxygenase, EC 1.13.12.3
   O2 + L-tryptophan -> CO2 + H2O + Indole-3-acetamide  (cytosol)

13. Tryptophanase (L-tryptophan) irreversible
   H2O + L-tryptophan -> Indole + Ammonium + Pyruvate  (cytosol)

14. anthranilate synthase 2, EC 4.1.3.27
   chorismate + Ammonium -> anthranilate + H2O + H+ + Pyruvate  (cytosol)
   Genes: (ECCB7326_RS09595 and ECCB7326_RS09590) or (ECCB7326_RS01930 or WP_000052201.1)

15. 5-(2-Formylethyl)-4,6-dihydroxypicolinate: NADP+ Oxidoreductase
   5-(beta-Formylethyl)-4,6-dihydroxypicolinate + H2O + NADP+ <-> 5-(beta-Carboxyethyl)-4,6-dihydroxypicolinate + 2 H+ + NADPH  (cytosol)
   Genes: ECCB7326_RS22065 or WP_000799956.1

16. 5-(2-Formylethyl)-4,6-dihydroxypicolinate: NAD+ Oxidoreductase
   5-(beta-Formylethyl)-4,6-dihydroxypicolinate + H2O + NAD+ <-> 5-(beta-Carboxyethyl)-4,6-dihydroxypicolinate + 2 H+ + NADH  (cytosol)
   Genes: ECCB7326_RS22065 or WP_000799956.1

17. Catalase, EC 1.11.1.6
   2 3-hydroxyanthranilate + 4 O2 -> Cinnavalininate + 2 Hydrogen peroxide + 4 H+ + 2 superoxide  (cytosol)
   Genes: ECCB7326_RS25260 or WP_000488340.1 or ECCB7326_RS01355 or ECCB7326_RS12140

18. Picolinic Acid Decarboxylase, EC 4.1.1.45
   cis,cis-2-amino-3-(3-oxoprop-1-enyl)but-2-enedioate + H+ -> 2-aminomuconate 6-semialdehyde(1-) + CO2  (cytosol)
   Genes: WP_001301499.1

Subsystem: Tryptophan metabolism